29361.0 (lanl/friendlyNets): Cysteine and methionine metabolism
Organism: Faecalimonas nexilis
16 reactions and 32 genes.
The model file names no subsystems; reactions are grouped by the subsystem or pathway that their identifiers have in BiGG, VMH, KEGG or MetaCyc, so a group may be only a fragment of its pathway.

reaction | equation | compartment | EC | gene rule | PMID
acetyl-CoA:L-serine O-acetyltransferase | Acetyl-CoA + L-Serine → CoA + O-Acetyl-L-serine | cytosol | 2.3.1.30 | MCC3675619.1 or MCC3675769.1 | -
O3-acetyl-L-serine:hydrogen-sulfide 2-amino-2-carboxyethyltransferase | H2S + O-Acetyl-L-serine → Acetate + L-Cysteine | cytosol | 2.5.1.47, 2.5.1.65 | MCC3678547.1 | -
L-Cysteine:2-oxoglutarate aminotransferase | 2-Oxoglutarate + L-Cysteine ⇌ Mercaptopyruvate + L-Glutamate | cytosol | 2.6.1.1, 2.6.1.3 | MCC3675649.1 or MCC3677745.1 or MCC3675775.1 or MCC3678558.1 or MCC3675635.1 or MCC3675069.1 | -
3-Mercaptopyruvate:cyanide sulfurtransferase | Sulfite + Mercaptopyruvate → Pyruvate + H2S2O3 | cytosol | 2.8.1.2 | - | -
O-acetyl-L-homoserine acetate-lyase (L-homocysteine forming) | O-Acetyl-L-homoserine + H2S2O3 + trdrd → Acetate + H+ + Sulfite + Homocysteine + trdox | cytosol | - | MCC3675694.1 or MCC3674585.1 or MCC3674231.1 or MCC3678721.1 | -
5-Methyltetrahydrofolate:L-homocysteine S-methyltransferase | Homocysteine + 5-Methyltetrahydrofolate ⇌ L-Methionine + Tetrahydrofolate | cytosol | 2.1.1.13 | MCC3676957.1 or MCC3678000.1 or MCC3674391.1 or MCC3674390.1 or MCC3677999.1 | -
ATP:L-methionine S-adenosyltransferase | H2O + ATP + L-Methionine → Phosphate + PPi + S-Adenosyl-L-methionine + H+ | cytosol | 2.5.1.6 | MCC3676291.1 or MCC3676098.1 or MCC3677902.1 or MCC3678164.1 or MCC3678944.1 | -
O-Succinyl-L-homoserine succinate-lyase (adding cysteine) | L-Cysteine + O-Succinyl-L-homoserine ⇌ (2R)-2-azaniumyl-4-{[(2R)-2-azaniumyl-2-carboxylatoethyl]sulfanyl}butanoate + Succinate + H+ | cytosol | 2.5.1.48, 4.2.99.9 | MCC3675694.1 or MCC3674585.1 or MCC3674231.1 or MCC3678721.1 | -
L-cysteine:2-oxoglutarate aminotransferase | 2-Oxoglutarate + L-Cysteine → D-Glutamate + Mercaptopyruvate | cytosol | 2.6.1.1 | - | -
S-Adenosyl-L-homocysteine homocysteinylribohydrolase | H2O + S-Adenosyl-homocysteine ⇌ Adenine + S-Ribosylhomocysteine | cytosol | 3.2.2.9 | MCC3676442.1 or MCC3678394.1 or MCC3677485.1 or MCC3676436.1 or MCC3678505.1 | -
Methylthioadenosine methylthioribohydrolase | 5-Methylthioadenosine + H2O ⇌ Adenine + 5-Methylthio-D-ribose | cytosol | 3.2.2.16, 3.2.2.9 | (MCC3676442.1 or MCC3678394.1 or MCC3677485.1 or MCC3676436.1 or MCC3678505.1) and (MCC3676442.1 or MCC3678394.1 or MCC3677485.1 or MCC3676436.1 or MCC3678505.1) | -
O-acetyl-L-homoserine:hydrogen sulfide S-(3-amino-3-carboxypropyl)transferase | H2S + O-Acetyl-L-homoserine → Acetate + Homocysteine | cytosol | 2.5.1.49, 4.2.99.10 | MCC3675694.1 or MCC3674585.1 or MCC3674231.1 or MCC3678721.1 | -
S-Adenosylmethioninamine:putrescine 3-aminopropyltransferase | S-Adenosylmethioninamine + Putrescine → H+ + 5-Methylthioadenosine + Spermidine | cytosol | 2.5.1.16 | MCC3678582.1 or MCC3677481.1 | -
Succinyl-CoA:L-homoserine O-succinyltransferase | Succinyl-CoA + L-Homoserine → CoA + O-Succinyl-L-homoserine | cytosol | 2.3.1.46 | MCC3675789.1 or MCC3675647.1 | -
O4-succinyl-L-homoserine:hydrogen sulfide S-(3-amino-3-carboxypropyl)transferase | O-Succinyl-L-homoserine + H2S → Succinate + Homocysteine | cytosol | 2.5.1.-, 2.5.1.48 | MCC3675694.1 or MCC3674585.1 or MCC3674231.1 or MCC3678721.1 | -
S-Adenosyl-L-homocysteine hydrolase | H2O + S-Adenosyl-homocysteine → Homocysteine + Adenosine | cytosol | 3.3.1.1 | - | -